Pathway: 2-Oxocarboxylic acid metabolism - Neisseria sp. KEM232
KEGG pathway nek01210
Organism: Neisseria sp. KEM232 (Prokaryotes > Bacteria > Betaproteobacteria > Neisseria)
Derived from the reference map by orthology, which does not show that the pathway is active here.
Class: Pathway map

2-Oxocarboxylic acids, also called 2-oxo acids and alpha-keto acids, are the most elementary set of metabolites that includes pyruvate (2-oxopropanoate), 2-oxobutanoate, oxaloacetate (2-oxosuccinate) and 2-oxoglutarate. This diagram illustrates the architecture of chain extension and modification reaction modules for 2-oxocarboxylic acids. The chain extension module RM001 is a tricarboxylic pathway where acetyl-CoA derived carbon is used to extend the chain length by one. The chain modification modules RM002 (including RM032) and RM033, together with a reductive amination step (RC00006 or RC00036), generate basic and branched-chain amino acids, respectively. The modification module RM030 is used in the biosynthesis of glucosinolates, a class of plant secondary metabolites, for conversion to oxime followed by addition of thio-glucose moiety. Furthermore, the chain extension from 2-oxoadipate to 2-oxosuberate is followed by coenzyme B biosynthesis in methonogenic archaea.

Valine/isoleucine biosynthesis, pyruvate => valine / 2-oxobutanoate => isoleucine (module M00019, complete in this genome):
1) Pyruvate => (S)-2-Acetolactate. (S)-2-Acetolactate + CO2 <=> 2 Pyruvate (R00226, EC 2.2.1.6). Catalysed by acetolactate synthase I/II/III large subunit: ilvB (CGZ77_06000); acetolactate synthase I/III small subunit: CGZ77_06005.
2) (S)-2-Acetolactate <=> 3-Hydroxy-3-methyl-2-oxobutanoic acid (R05071, EC 1.1.1.86). Catalysed by ketol-acid reductoisomerase: CGZ77_06015.
3) 3-Hydroxy-3-methyl-2-oxobutanoic acid => (R)-2,3-Dihydroxy-3-methylbutanoate. (R)-2,3-Dihydroxy-3-methylbutanoate + NADP+ <=> 3-Hydroxy-3-methyl-2-oxobutanoic acid + NADPH + H+ (R04440, EC 1.1.1.86). Catalysed by ketol-acid reductoisomerase: CGZ77_06015.
- Alternative to steps 2-3: (S)-2-Acetolactate => (R)-2,3-Dihydroxy-3-methylbutanoate. (R)-2,3-Dihydroxy-3-methylbutanoate + NADP+ <=> (S)-2-Acetolactate + NADPH + H+ (R04439, EC 1.1.1.86). Catalysed by ketol-acid reductoisomerase: CGZ77_06015.
4) (R)-2,3-Dihydroxy-3-methylbutanoate => 3-Methyl-2-oxobutanoic acid. (R)-2,3-Dihydroxy-3-methylbutanoate <=> 3-Methyl-2-oxobutanoic acid + H2O (R04441, EC 4.2.1.9). Catalysed by dihydroxy-acid dehydratase: CGZ77_04100.
5) 3-Methyl-2-oxobutanoic acid <=> L-Valine. L-Valine + 2-Oxoglutarate <=> 3-Methyl-2-oxobutanoic acid + L-Glutamate (R01214, EC 2.6.1.42). Catalysed by branched-chain amino acid aminotransferase: CGZ77_07740.
6) New starting compound: 2-Oxobutanoate => (S)-2-Aceto-2-hydroxybutanoate. Pyruvate + 2-Oxobutanoate <=> (S)-2-Aceto-2-hydroxybutanoate + CO2 (R08648, EC 2.2.1.6). Catalysed by acetolactate synthase I/II/III large subunit: ilvB; acetolactate synthase I/III small subunit: CGZ77_06005.
7) (S)-2-Aceto-2-hydroxybutanoate <=> (R)-3-Hydroxy-3-methyl-2-oxopentanoate (R05069, EC 1.1.1.86). Catalysed by ketol-acid reductoisomerase: CGZ77_06015.
8) (R)-3-Hydroxy-3-methyl-2-oxopentanoate => (R)-2,3-Dihydroxy-3-methylpentanoate. (R)-2,3-Dihydroxy-3-methylpentanoate + NADP+ <=> (R)-3-Hydroxy-3-methyl-2-oxopentanoate + NADPH + H+ (R05068, EC 1.1.1.86). Catalysed by ketol-acid reductoisomerase: CGZ77_06015.
9) (R)-2,3-Dihydroxy-3-methylpentanoate => (S)-3-Methyl-2-oxopentanoic acid. (R)-2,3-Dihydroxy-3-methylpentanoate <=> (S)-3-Methyl-2-oxopentanoic acid + H2O (R05070, EC 4.2.1.9). Catalysed by dihydroxy-acid dehydratase: CGZ77_04100.
10) (S)-3-Methyl-2-oxopentanoic acid <=> L-Isoleucine. L-Isoleucine + 2-Oxoglutarate <=> (S)-3-Methyl-2-oxopentanoic acid + L-Glutamate (R02199, EC 2.6.1.42). Catalysed by branched-chain amino acid aminotransferase: CGZ77_07740.

Citrate cycle, first carbon oxidation, oxaloacetate => 2-oxoglutarate (module M00010, complete in this genome):
1) Oxaloacetate + Acetyl-CoA => Citrate. Citrate + CoA <=> Acetyl-CoA + H2O + Oxaloacetate (R00351, EC 2.3.3.1, 2.3.3.5). Catalysed by citrate synthase: gltA (CGZ77_06500); 2-methylcitrate synthase: CGZ77_00635.
2) Citrate => Isocitrate. Citrate <=> cis-Aconitate + H2O (R01325, EC 4.2.1.3). Catalysed by aconitate hydratase 2 / 2-methylisocitrate dehydratase: acnB (CGZ77_03835). Then: Isocitrate <=> cis-Aconitate + H2O (R01900, EC 4.2.1.3). Catalysed by aconitate hydratase 2 / 2-methylisocitrate dehydratase: acnB. Alternatively: Citrate <=> Isocitrate (R01324, EC 4.2.1.3). Catalysed by aconitate hydratase 2 / 2-methylisocitrate dehydratase: acnB.
3) Isocitrate => 2-Oxoglutarate. Isocitrate + NADP+ <=> Oxalosuccinate + NADPH + H+ (R01899, EC 1.1.1.42). Catalysed by isocitrate dehydrogenase: CGZ77_03380. Then: Oxalosuccinate <=> 2-Oxoglutarate + CO2 (R00268, EC 1.1.1.42). Catalysed by isocitrate dehydrogenase: CGZ77_03380. Alternatively: Isocitrate + NADP+ <=> 2-Oxoglutarate + CO2 + NADPH + H+ (R00267, EC 1.1.1.42). Catalysed by isocitrate dehydrogenase: CGZ77_03380.

Ornithine biosynthesis, glutamate => ornithine (module M00028, complete in this genome):
1) L-Glutamate => N-Acetyl-L-glutamate. Acetyl-CoA + L-Glutamate <=> CoA + N-Acetyl-L-glutamate (R00259, EC 2.3.1.1). Catalysed by glutamate N-acetyltransferase / amino-acid N-acetyltransferase: CGZ77_06750; amino-acid N-acetyltransferase: argA (CGZ77_10150).
2) N-Acetyl-L-glutamate => N-Acetyl-L-glutamate 5-phosphate. ATP + N-Acetyl-L-glutamate <=> ADP + N-Acetyl-L-glutamate 5-phosphate (R02649, EC 2.7.2.8). Catalysed by acetylglutamate kinase: argB (CGZ77_10350).
3) N-Acetyl-L-glutamate 5-phosphate => N-Acetyl-L-glutamate 5-semialdehyde. N-Acetyl-L-glutamate 5-semialdehyde + Orthophosphate + NADP+ <=> N-Acetyl-L-glutamate 5-phosphate + NADPH + H+ (R03443, EC 1.2.1.38). Catalysed by N-acetyl-gamma-glutamyl-phosphate reductase: CGZ77_07705.
4) N-Acetyl-L-glutamate 5-semialdehyde => N-Acetylornithine. N-Acetylornithine + 2-Oxoglutarate <=> N-Acetyl-L-glutamate 5-semialdehyde + L-Glutamate (R02283, EC 2.6.1.11). Catalysed by acetylornithine/N-succinyldiaminopimelate aminotransferase: CGZ77_00135.
5) N-Acetylornithine => L-Ornithine. N-Acetylornithine + L-Glutamate <=> L-Ornithine + N-Acetyl-L-glutamate (R02282, EC 2.3.1.35). Catalysed by glutamate N-acetyltransferase / amino-acid N-acetyltransferase: CGZ77_06750.

Leucine biosynthesis, 2-oxoisovalerate => 2-oxoisocaproate (module M00432, complete in this genome):
1) 3-Methyl-2-oxobutanoic acid + Acetyl-CoA => alpha-Isopropylmalate. alpha-Isopropylmalate + CoA <=> Acetyl-CoA + 3-Methyl-2-oxobutanoic acid + H2O (R01213, EC 2.3.3.13). Catalysed by 2-isopropylmalate synthase: CGZ77_03305.
2) alpha-Isopropylmalate => (2R,3S)-3-Isopropylmalate. alpha-Isopropylmalate <=> 2-Isopropylmaleate + H2O (R03968, EC 4.2.1.33). Catalysed by 3-isopropylmalate/(R)-2-methylmalate dehydratase large subunit: leuC (CGZ77_07855); 3-isopropylmalate/(R)-2-methylmalate dehydratase small subunit: leuD (CGZ77_07870). Then: (2R,3S)-3-Isopropylmalate <=> 2-Isopropylmaleate + H2O (R04001, EC 4.2.1.33). Catalysed by 3-isopropylmalate/(R)-2-methylmalate dehydratase large subunit: leuC; 3-isopropylmalate/(R)-2-methylmalate dehydratase small subunit: leuD.
3) (2R,3S)-3-Isopropylmalate => 4-Methyl-2-oxopentanoate. (2R,3S)-3-Isopropylmalate + NAD+ <=> (2S)-2-Isopropyl-3-oxosuccinate + NADH + H+ (R04426, EC 1.1.1.85). Catalysed by 3-isopropylmalate dehydrogenase: leuB (CGZ77_07885). Then: 4-Methyl-2-oxopentanoate + CO2 <=> (2S)-2-Isopropyl-3-oxosuccinate (R01652). Non-enzymatic.

Isoleucine biosynthesis, pyruvate => 2-oxobutanoate (module M00535, partly present):
1) Pyruvate => (R)-2-Methylmalate. Reaction R07399. No gene is listed for this step.
2) (R)-2-Methylmalate => 2-Methylmaleate. (R)-2-Methylmalate <=> 2-Methylmaleate + H2O (R03896, EC 4.2.1.35). Catalysed by 3-isopropylmalate/(R)-2-methylmalate dehydratase large subunit: leuC; 3-isopropylmalate/(R)-2-methylmalate dehydratase small subunit: leuD.
3) 2-Methylmaleate => D-erythro-3-Methylmalate. 2-Methylmaleate + H2O <=> D-erythro-3-Methylmalate (R03898, EC 4.2.1.35). Catalysed by 3-isopropylmalate/(R)-2-methylmalate dehydratase large subunit: leuC; 3-isopropylmalate/(R)-2-methylmalate dehydratase small subunit: leuD.
4) D-erythro-3-Methylmalate => 2-Oxobutanoate. 2-Oxobutanoate + CO2 + NADH + H+ <=> D-erythro-3-Methylmalate + NAD+ (R00994, EC 1.1.1.85). Catalysed by 3-isopropylmalate dehydrogenase: leuB.

Further reactions:
- L-Aspartate => 4-Phospho-L-aspartate. ATP + L-Aspartate <=> ADP + 4-Phospho-L-aspartate (R00480, EC 2.7.2.4). Catalysed by aspartate kinase: CGZ77_00360.
- 4-Phospho-L-aspartate => L-Aspartate 4-semialdehyde. L-Aspartate 4-semialdehyde + Orthophosphate + NADP+ <=> 4-Phospho-L-aspartate + NADPH + H+ (R02291, EC 1.2.1.11). Catalysed by aspartate-semialdehyde dehydrogenase: asd (CGZ77_00910).
- 2-Oxoglutarate <=> L-Glutamate. L-Alanine + 2-Oxoglutarate <=> Pyruvate + L-Glutamate (R00258, EC 2.6.1.2). Catalysed by alanine-synthesizing transaminase: CGZ77_02740.
- Links 2-Oxoglutarate + L-Phenylalanine and L-Glutamate + Phenylpyruvate. L-Phenylalanine + 2-Oxoglutarate <=> Phenylpyruvate + L-Glutamate (R00694, EC 2.6.1.1). Catalysed by aspartate aminotransferase: CGZ77_03780.
- Links 2-Oxoglutarate + L-Tyrosine and L-Glutamate + 3-(4-Hydroxyphenyl)pyruvate. L-Tyrosine + 2-Oxoglutarate <=> 3-(4-Hydroxyphenyl)pyruvate + L-Glutamate (R00734, EC 2.6.1.1). Catalysed by aspartate aminotransferase: CGZ77_03780.
- 2-Oxoglutarate => Succinyl-CoA. 2-Oxoglutarate + CoA + NAD+ <=> Succinyl-CoA + CO2 + NADH + H+ (R08549, EC 1.2.1.105). Catalysed by 2-oxoglutarate dehydrogenase E1 component: CGZ77_06495; dihydrolipoyl dehydrogenase: lpdA (CGZ77_06485), CGZ77_10060, lpdA (CGZ77_11690); 2-oxoglutarate dehydrogenase E2 component (dihydrolipoamide succinyltransferase): CGZ77_06490.
- 2-Oxoadipate => Glutaryl-CoA. 2-Oxoadipate + CoA + NAD+ <=> Glutaryl-CoA + CO2 + NADH + H+ (R01933, EC 1.2.1.-). Catalysed by dihydrolipoyl dehydrogenase: lpdA, CGZ77_10060; 2-oxoglutarate dehydrogenase E2 component (dihydrolipoamide succinyltransferase): CGZ77_06490.
- Pyruvate => Acetyl-CoA. Pyruvate + CoA + NAD+ <=> Acetyl-CoA + CO2 + NADH + H+ (R00209, EC 1.2.1.104). Catalysed by pyruvate dehydrogenase E1 component: aceE (CGZ77_11700); dihydrolipoyl dehydrogenase: lpdA, CGZ77_10060; pyruvate dehydrogenase E2 component (dihydrolipoyllysine-residue acetyltransferase): aceF (CGZ77_11695).
- 3-Methyl-2-oxobutanoic acid => 2-Methylpropanoyl-CoA. 3-Methyl-2-oxobutanoic acid + CoA + NAD+ <=> 2-Methylpropanoyl-CoA + CO2 + NADH + H+ (R01210, EC 1.2.1.25). Catalysed by dihydrolipoyl dehydrogenase: lpdA, CGZ77_10060.
- 2-Oxobutanoate <=> (S)-2-Aminobutanoate. (S)-2-Aminobutanoate + 2-Oxoglutarate <=> 2-Oxobutanoate + L-Glutamate (R10991, EC 2.6.1.42). Catalysed by branched-chain amino acid aminotransferase: CGZ77_07740.
- (S)-3-Methyl-2-oxopentanoic acid => (S)-2-Methylbutanoyl-CoA. (S)-3-Methyl-2-oxopentanoic acid + CoA + NAD+ <=> (S)-2-Methylbutanoyl-CoA + CO2 + NADH + H+ (R03171, EC 1.2.1.25). Catalysed by dihydrolipoyl dehydrogenase: lpdA, CGZ77_10060.
- Oxaloacetate <=> L-Aspartate. L-Aspartate + 2-Oxoglutarate <=> Oxaloacetate + L-Glutamate (R00355, EC 2.6.1.1). Catalysed by aspartate aminotransferase: CGZ77_03780.
- alpha-Isopropylmalate => (2R,3S)-3-Isopropylmalate. (2R,3S)-3-Isopropylmalate <=> alpha-Isopropylmalate (R10170, EC 4.2.1.33). Catalysed by 3-isopropylmalate/(R)-2-methylmalate dehydratase large subunit: leuC; 3-isopropylmalate/(R)-2-methylmalate dehydratase small subunit: leuD.
- (2R,3S)-3-Isopropylmalate => 4-Methyl-2-oxopentanoate. (2R,3S)-3-Isopropylmalate + NAD+ <=> 4-Methyl-2-oxopentanoate + CO2 + NADH + H+ (R10052, EC 1.1.1.85). Catalysed by 3-isopropylmalate dehydrogenase: leuB.
- 4-Methyl-2-oxopentanoate <=> L-Leucine. L-Leucine + 2-Oxoglutarate <=> 4-Methyl-2-oxopentanoate + L-Glutamate (R01090, EC 2.6.1.42). Catalysed by branched-chain amino acid aminotransferase: CGZ77_07740.
- 4-Methyl-2-oxopentanoate => 3-Methylbutanoyl-CoA. 4-Methyl-2-oxopentanoate + CoA + NAD+ <=> 3-Methylbutanoyl-CoA + CO2 + NADH + H+ (R01651, EC 1.2.1.25). Catalysed by dihydrolipoyl dehydrogenase: lpdA, CGZ77_10060.
- 2-(2'-Methylthio)ethylmalic acid <=> 3-(2'-Methylthio)ethylmalic acid (R08620, EC 4.2.1.170). Catalysed by 3-isopropylmalate/(R)-2-methylmalate dehydratase large subunit: leuC.
- Links 2-Oxo-5-methylthiopentanoic acid and Homomethionine. 2-Oxo-5-methylthiopentanoic acid + L-Amino acid <=> Homomethionine + 2-Oxo acid (R08622, EC 2.6.1.-). Catalysed by branched-chain amino acid aminotransferase: CGZ77_07740.
- 2-(3'-Methylthio)propylmalic acid <=> 3-(3'-Methylthio)propylmalic acid (R08624, EC 4.2.1.170). Catalysed by 3-isopropylmalate/(R)-2-methylmalate dehydratase large subunit: leuC.
- Links 2-Oxo-6-methylthiohexanoic acid and Dihomomethionine. 2-Oxo-6-methylthiohexanoic acid + L-Amino acid <=> Dihomomethionine + 2-Oxo acid (R08626, EC 2.6.1.-). Catalysed by branched-chain amino acid aminotransferase: CGZ77_07740.
- 2-(4'-Methylthio)butylmalic acid <=> 3-(4'-Methylthio)butylmalic acid (R08628, EC 4.2.1.170). Catalysed by 3-isopropylmalate/(R)-2-methylmalate dehydratase large subunit: leuC.
- 2-(5'-Methylthio)pentylmalic acid <=> 3-(5'-Methylthio)pentylmalic acid (R08634, EC 4.2.1.170). Catalysed by 3-isopropylmalate/(R)-2-methylmalate dehydratase large subunit: leuC.
- 2-(6'-Methylthio)hexylmalic acid <=> 3-(6'-Methylthio)hexylmalic acid (R08641, EC 4.2.1.170). Catalysed by 3-isopropylmalate/(R)-2-methylmalate dehydratase large subunit: leuC.
- 2-(7'-Methylthio)heptylmalic acid <=> 3-(7'-Methylthio)heptylmalic acid (R08645, EC 4.2.1.170). Catalysed by 3-isopropylmalate/(R)-2-methylmalate dehydratase large subunit: leuC.

Modules complete in this genome:
- Valine/isoleucine biosynthesis, pyruvate => valine / 2-oxobutanoate => isoleucine (M00019)
- Ornithine biosynthesis, glutamate => ornithine (M00028)
- Citrate cycle, first carbon oxidation, oxaloacetate => 2-oxoglutarate (M00010)
- Citrate cycle, second carbon oxidation, 2-oxoglutarate => oxaloacetate (M00011)
- Leucine biosynthesis, 2-oxoisovalerate => 2-oxoisocaproate (M00432)
- Pyruvate oxidation, pyruvate => acetyl-CoA (M00307)

Related pathways:
- Citrate cycle (TCA cycle); Arginine biosynthesis; Alanine, aspartate and glutamate metabolism; Glycine, serine and threonine metabolism; Cysteine and methionine metabolism; Valine, leucine and isoleucine biosynthesis; Lysine biosynthesis; Lysine degradation; Pyruvate metabolism; Propanoate metabolism; Methane metabolism
